B_longum_NCC2705 (cumbof/muODE): L-arginine biosynthesis II (acetyl cycle)
Organism: an organism or community that the file does not name
10 reactions and 9 genes.

- H2O + 2 ATP + L-Glutamine + H2CO3 => 2 H+ + 2 ADP + Phosphate + L-Glutamate + Carbamoylphosphate in the cytosol. hydrogen-carbonate:L-glutamine amido-ligase (ADP-forming, carbamate-phosphorylating) (EC 6.3.5.5), encoded by NC_004307_2_68 and NC_004307_2_69.
- L-Glutamate + Acetyl-CoA => H+ + CoA + N-Acetyl-L-glutamate in the cytosol. Acetyl-CoA:L-glutamate N-acetyltransferase (EC 2.3.1.1), encoded by NC_004307_2_753 or NC_004307_2_759.
- ATP + N-Acetyl-L-glutamate <=> ADP + n-acetylglutamyl-phosphate in the cytosol. ATP:N-acetyl-L-glutamate 5-phosphotransferase (EC 2.7.2.8), encoded by NC_004307_2_758.
- Phosphate + NADP + 2-Acetamido-5-oxopentanoate <=> H+ + NADPH + n-acetylglutamyl-phosphate in the cytosol. N-acetyl-L-glutamate-5-semialdehyde:NADP+ 5-oxidoreductase (phosphrylating) (EC 1.2.1.38), encoded by NC_004307_2_760.
- L-Glutamate + N-Acetylornithine => N-Acetyl-L-glutamate + Ornithine in the cytosol. N2-Acetyl-L-ornithine:L-glutamate N-acetyltransferase (EC 2.3.1.35), encoded by NC_004307_2_759.
- Carbamoylphosphate + Ornithine => H+ + Phosphate + Citrulline in the cytosol. Carbamoyl-phosphate:L-ornithine carbamoyltransferase (EC 2.1.3.3), encoded by NC_004307_2_756.
- ATP + L-Aspartate + Citrulline => 2 H+ + AMP + PPi + L-Argininosuccinate in the cytosol. L-Citrulline:L-aspartate ligase (AMP-forming) (EC 6.3.4.5), encoded by NC_004307_2_754.
- L-Argininosuccinate <=> Fumarate + L-Arginine in the cytosol. 2-(Nomega-L-arginino)succinate arginine-lyase (fumarate-forming) (EC 4.3.2.1), encoded by NC_004307_2_753.
- 2-Oxoglutarate + N-Acetylornithine <=> L-Glutamate + 2-Acetamido-5-oxopentanoate in the cytosol. N2-Acetyl-L-ornithine:2-oxoglutarate aminotransferase (EC 2.6.1.11), encoded by NC_004307_2_757.
- 2 ATP + NH3 + H2CO3 => 2 H+ + 2 ADP + Phosphate + Carbamoylphosphate in the cytosol. rxn07456 (EC 6.3.5.5), encoded by NC_004307_2_68 and NC_004307_2_69.

Genes: NC_004307_2_753, NC_004307_2_759, NC_004307_2_68, NC_004307_2_69, NC_004307_2_756, NC_004307_2_754, NC_004307_2_757, NC_004307_2_758, NC_004307_2_760